Cardiolipin Biosynthesis CL(a-13:0/i-20:0/i-17:0/a-25:0) (SMP0048036, PW048942)

Organism: Homo sapiens
Category: Disease

Description:
Cardiolipin (CL) is an important component of the inner mitochondrial membrane where it constitutes about 20% of the total lipid composition. It is essential for the optimal function of numerous enzymes that are involved in mitochondrial energy metabolism. (Wikipedia) Cardiolipin biosynthesis occurs mainly in the mitochondria, but there also exists an alternative synthesis route for CDP-diacylglycerol that takes place in the endoplasmic reticulum. This second route may supplement this pathway. All membrane-localized enzymes are coloured dark green in the image. First, dihydroxyacetone phosphate (or glycerone phosphate) from glycolysis is used by the cytosolic enzyme glycerol-3-phosphate dehydrogenase [NAD(+)] to synthesize sn-glycerol 3-phosphate. Second, the mitochondrial outer membrane enzyme glycerol-3-phosphate acyltransferase esterifies an acyl-group to the sn-1 position of sn-glycerol 3-phosphate to form 1-acyl-sn-glycerol 3-phosphate (lysophosphatidic acid or LPA). Third, the enzyme 1-acyl-sn-glycerol-3-phosphate acyltransferase converts LPA into phosphatidic acid (PA or 1,2-diacyl-sn-glycerol 3-phosphate) by esterifying an acyl-group to the sn-2 position of the glycerol backbone. PA is then transferred to the inner mitochondrial membrane to continue cardiolipin synthesis. Fourth, magnesium-dependent phosphatidate cytidylyltransferase catalyzes the conversion of PA into CDP-diacylglycerol. Fifth, CDP-diacylglycerol--glycerol-3-phosphate 3-phosphatidyltransferase synthesizes phosphatidylglycerophosphate (PGP). Sixth, phosphatidylglycerophosphatase and protein-tyrosine phosphatase dephosphorylates PGP to form phosphatidylglycerol (PG). Last, cardiolipin synthase catalyzes the synthesis of cardiolipin by transferring a phosphatidyl group from a second CDP-diacylglycerol to PG. It requires a divalent metal cation cofactor. Newly synthesized cardiolipins undergo remodeling, a process carried out by the enzyme tafazzin. A mutated tafazzin gene disrupts this post-synthetic remodeling and causes Barth syndrome (BTHS), an X-linked human disease (PMID: 16973164). BTHS patients seem to lack acyl specificity and consequently, many potential cardiolipin species can exist (PMID: 16226238).

Reactions:
1. NADH + Dihydroxyacetone phosphate + Hydrogen Ion => NAD + Glycerol 3-phosphate; catalysed by Glycerol-3-phosphate dehydrogenase [NAD(+)], cytoplasmic (GPD1)
2. Anteisotridecanoyl-CoA + Glycerol 3-phosphate => Coenzyme A + LPA(a-13:0/0:0); catalysed by Glycerol-3-phosphate acyltransferase 1, mitochondrial (GPAM)
3. LPA(a-13:0/0:0) + Isoeicosanoyl-CoA => Coenzyme A + PA(a-13:0/i-20:0); catalysed by 1-acyl-sn-glycerol-3-phosphate acyltransferase epsilon (AGPAT5)
4. Cytidine triphosphate + PA(a-13:0/i-20:0) => CDP-DG(a-13:0/i-20:0) + Pyrophosphate; catalysed by Phosphatidate cytidylyltransferase 2 (CDS2); EC 2.7.7.41
5. CDP-DG(a-13:0/i-20:0) + Glycerol 3-phosphate => Cytidine monophosphate + PGP(a-13:0/i-20:0); catalysed by CDP-diacylglycerol--glycerol-3-phosphate 3-phosphatidyltransferase, mitochondrial (PGS1); EC 2.7.8.5
6. Water + PGP(a-13:0/i-20:0) => PG(a-13:0/i-20:0) + Phosphate; catalysed by Phosphatidylglycerophosphatase and protein-tyrosine phosphatase 1 (PTPMT1)
7. PG(a-13:0/i-20:0) + CDP-DG(i-17:0/a-25:0) => Cytidine monophosphate + CL(a-13:0/i-20:0/i-17:0/a-25:0); catalysed by Cardiolipin synthase (CRLS1)

Linked pathways:
Glycolysis via Dihydroxyacetone phosphate

Proteins:
Phosphatidate cytidylyltransferase 2 (CDS2, O95674); Cardiolipin synthase (CRLS1, Q9UJA2); CDP-diacylglycerol--glycerol-3-phosphate 3-phosphatidyltransferase, mitochondrial (PGS1, Q32NB8); Glycerol-3-phosphate acyltransferase 1, mitochondrial (GPAM, Q9HCL2); Glycerol-3-phosphate dehydrogenase [NAD(+)], cytoplasmic (GPD1, P21695); Phosphatidylglycerophosphatase and protein-tyrosine phosphatase 1 (PTPMT1, Q8WUK0); 1-acyl-sn-glycerol-3-phosphate acyltransferase epsilon (AGPAT5, Q9NUQ2)

Metabolites:
Anteisotridecanoyl-CoA; CDP-DG(a-13:0/i-20:0); CDP-DG(i-17:0/a-25:0); CL(a-13:0/i-20:0/i-17:0/a-25:0); Coenzyme A; Cytidine monophosphate; Cytidine triphosphate; Dihydroxyacetone phosphate; Glycerol 3-phosphate; Hydrogen Ion; Isoeicosanoyl-CoA; LPA(a-13:0/0:0); NAD; NADH; PA(a-13:0/i-20:0); PG(a-13:0/i-20:0); PGP(a-13:0/i-20:0); Phosphate; Pyrophosphate; Water

References:
PMID 16678169, PMID 21173190, PMID 22409430, PMID 18238778, PMID 16460752, PMID 24549054, PMID 7772607, PMID 14702039, PMID 17974005